Cardiolipin Biosynthesis CL(i-12:0/i-12:0/13:0/i-20:0) (SMP0375831)

Organism: Homo sapiens
Category: Metabolite Pathway / Metabolic

Description
Cardiolipin (CL) is an important component of the inner mitochondrial membrane where it constitutes about 20% of the total lipid composition. It is essential for the optimal function of numerous enzymes that are involved in mitochondrial energy metabolism (Wikipedia). Cardiolipin biosynthesis occurs mainly in the mitochondria, but there also exists an alternative synthesis route for CDP-diacylglycerol that takes place in the endoplasmic reticulum. This second route may supplement this pathway. All membrane-localized enzymes are coloured dark green in the image. First, dihydroxyacetone phosphate (or glycerone phosphate) from glycolysis is used by the cytosolic enzyme glycerol-3-phosphate dehydrogenase [NAD(+)] to synthesize sn-glycerol 3-phosphate. Second, the mitochondrial outer membrane enzyme glycerol-3-phosphate acyltransferase esterifies an acyl-group to the sn-1 position of sn-glycerol 3-phosphate to form 1-acyl-sn-glycerol 3-phosphate (lysophosphatidic acid or LPA). Third, the enzyme 1-acyl-sn-glycerol-3-phosphate acyltransferase converts LPA into phosphatidic acid (PA or 1,2-diacyl-sn-glycerol 3-phosphate) by esterifying an acyl-group to the sn-2 position of the glycerol backbone. PA is then transferred to the inner mitochondrial membrane to continue cardiolipin synthesis. Fourth, magnesium-dependent phosphatidate cytidylyltransferase catalyzes the conversion of PA into CDP-diacylglycerol. Fifth, CDP-diacylglycerol--glycerol-3-phosphate 3-phosphatidyltransferase synthesizes phosphatidylglycerophosphate (PGP). Sixth, phosphatidylglycerophosphatase and protein-tyrosine phosphatase dephosphorylates PGP to form phosphatidylglycerol (PG). Last, cardiolipin synthase catalyzes the synthesis of cardiolipin by transferring a phosphatidyl group from a second CDP-diacylglycerol to PG. It requires a divalent metal cation cofactor.

Reactions among these elements
1. Dihydroxyacetone phosphate + NADH => Glycerol 3-phosphate + NAD; catalysed by Glycerol-3-phosphate dehydrogenase [NAD(+)], cytoplasmic (GPD1)
2. Isododecanoyl-CoA + Glycerol 3-phosphate => Coenzyme A + LysoPA(i-12:0/0:0); catalysed by Glycerol-3-phosphate acyltransferase (GPAM)
3. LysoPA(i-12:0/0:0) + Isododecanoyl-CoA => PA(i-12:0/i-12:0) + Coenzyme A; catalysed by 1-Acyl-sn-glycerol-3-phosphate acyltransferase epsilon (AGPAT5)
4. Cytidine triphosphate + PA(i-12:0/i-12:0) => Pyrophosphate + CDP-DG(i-12:0/i-12:0); catalysed by Phosphatidate cytidylyltransferase 2 (CDS2)
5. CDP-DG(i-12:0/i-12:0) + Glycerol 3-phosphate => PGP(i-12:0/i-12:0) + Cytidine monophosphate; catalysed by CDP-diacylglycerol--glycerol-3-phosphate 3-phosphatidyltransferase, mitochondrial (PGS1)

Proteins
Glycerol-3-phosphate dehydrogenase [NAD(+)], cytoplasmic (GPD1, P21695); 1-Acyl-sn-glycerol-3-phosphate acyltransferase epsilon (AGPAT5, Q9NUQ2); Phosphatidate cytidylyltransferase 2 (CDS2, O95674); CDP-diacylglycerol--glycerol-3-phosphate 3-phosphatidyltransferase, mitochondrial (PGS1, Q32NB8); Phosphatidylglycerophosphatase and protein-tyrosine phosphatase 1 (PTPMT1, Q8WUK0); Cardiolipin synthase (CRLS1, Q9UJA2); Glycerol-3-phosphate acyltransferase

Genes in the diagram
GPAM

Metabolites
CDP-DG(i-12:0/i-12:0); Coenzyme A; Cytidine monophosphate; Cytidine triphosphate; Dihydroxyacetone phosphate; Glycerol 3-phosphate; Hydrogen Ion; Isododecanoyl-CoA; LysoPA(i-12:0/0:0); NAD; NADH; PA(i-12:0/i-12:0); PG(16:0/16:0); PGP(i-12:0/i-12:0); Phosphate; Pyrophosphate; Water

References
PMID 16678169, PMID 21173190, PMID 22409430, PMID 18238778, PMID 16460752, PMID 24549054, PMID 7772607, PMID 14702039, PMID 17974005